Path2Models BMID000000141684: Lipopolysaccharide biosynthesis
Organism: Agrobacterium vitis (strain S4 / ATCC BAA-846)
12 reactions and 16 genes.
The model assigns no subsystems; reactions are grouped by the KEGG pathway of their KEGG reaction, so a group may be only a fragment of its pathway. Arrows are two-way because the pipeline did not curate directions.

- (KDO)2-(lauroyl)-lipid IVA + holo-[acyl-carrier protein] ⇌ a dodecanoyl-[acp] + (KDO)2-lipid IVA in the intracellular. R05146 (EC 2.3.1.-), encoded by Avi_2037 or MetaCyc_GH2Y_1527_MONOMER.
- H(+) + CMP + (KDO)2-lipid IVA ⇌ (KDO)-lipid IVA + CMP-3-deoxy-D-manno-octulosonate in the intracellular. CMP-3-deoxy-D-manno-oct-2-ulosonate:(KDO)-lipid IVA 3-deoxy-D-manno-oct-2-ulosonate transferase (EC 2.4.99.13), encoded by Avi_0899 or MetaCyc_GH2Y_692_MONOMER.
- H(+) + diphosphate(3-) + CMP-3-deoxy-D-manno-octulosonate ⇌ CTP(3-) + 3-deoxy-D-manno-octulosonate in the intracellular. CTP:3-deoxy-D-manno-octulosonate cytidylyltransferase (EC 2.7.7.38), encoded by Avi_0103 or MetaCyc_GH2Y_93_MONOMER.
- phosphate + 3-deoxy-D-manno-octulosonate ⇌ 8-phosphonato-3-deoxy-D-manno-oct-2-ulosonate(3-) + H2O in the intracellular. 3-Deoxy-D-manno-octulosonate-8-phosphate 8-phosphohydrolase (EC 3.1.3.45), no gene assigned.
- D-arabinose 5-phosphate + H2O + phosphoenolpyruvate ⇌ 8-phosphonato-3-deoxy-D-manno-oct-2-ulosonate(3-) + phosphate in the intracellular. phosphoenolpyruvate:D-arabinose-5-phosphate C-(1-carboxyvinyl)transferase (phosphate-hydrolysing, 2-carboxy-2-oxoethyl-forming) (EC 2.5.1.55, 4.1.2.16), encoded by Avi_2107 or MetaCyc_GH2Y_1579_MONOMER.
- H(+) + (KDO)-lipid IVA + CMP ⇌ lipid IVA(4-) + CMP-3-deoxy-D-manno-octulosonate in the intracellular. CMP-3-deoxy-D-manno-oct-2-ulosonate:lipid IVA 3-deoxy-D-manno-oct-2-ulosonate transferase (EC 2.4.99.12), encoded by Avi_0899 or MetaCyc_GH2Y_692_MONOMER.
- H(+) + lipid IVA(4-) + ADP ⇌ lipid A disaccharide + ATP in the intracellular. ATP:2,3,2',3'-tetrakis(3-hydroxytetradecanoyl)-D-glucosaminyl-beta-D-1,6-glucosaminyl-alpha-phosphate 4-O'-phosphotransferase (EC 2.7.1.130), encoded by Avi_0897 or MetaCyc_GH2Y_690_MONOMER.
- H(+) + lipid A disaccharide + UDP ⇌ UDP-2,3-bis(3-hydroxytetradecanoyl)-D-glucosamine(2-) + lipid X(2-) in the intracellular. UDP-2,3-bis(3-hydroxytetradecanoyl)glucosamine:2,3-bis-(3-hydroxytetradecanoyl)-alpha-D-glucosaminyl-1-phosphate 2,3-bis(3-hydroxytetradecanoyl)-glucosaminyltransferase (EC 2.4.1.182), encoded by Avi_2511 or MetaCyc_GH2Y_1883_MONOMER.
- 2 H(+) + lipid X(2-) + UMP(2-) ⇌ UDP-2,3-bis(3-hydroxytetradecanoyl)-D-glucosamine(2-) + H2O in the intracellular. UDP-2,3-bis[(3R)-3-hydroxymyristoyl]-alpha-D-glucosamine 2,3-bis[(3R)-3-hydroxymyristoyl]-beta-D-glucosaminyl 1-phosphate phosphohydrolase (EC 3.6.1.54), no gene assigned.
- UDP-2,3-bis(3-hydroxytetradecanoyl)-D-glucosamine(2-) + holo-[acyl-carrier protein] ⇌ (3R)-3-Hydroxytetradecanoyl-[acyl-carrier protein] + UDP-3-O-[(3R)-3-hydroxytetradecanoyl]-D-glucosamine(1-) in the intracellular. (3R)-3-hydroxymyristoyl-[acyl-carrier protein]:UDP-3-O-[(3R)-3-hydroxymyristoyl]-alpha-D-glucosamine N-acetyltransferase (EC 2.3.1.191), encoded by Avi_2515.
- UDP-3-O-[(3R)-3-hydroxytetradecanoyl]-N-acetyl-alpha-D-glucosamine + holo-[acyl-carrier protein] ⇌ (3R)-3-Hydroxytetradecanoyl-[acyl-carrier protein] + UDP-N-acetyl-alpha-D-glucosamine(2-) in the intracellular. (R)-3-Hydroxytetradecanoly-[acyl-carrier-protein]:UDP-N-acetyl-glucosamine 3-O-(3-hydroxytetradecanoyl)transferase (EC 2.3.1.129), encoded by Avi_2513.
- H2O + UDP-3-O-[(3R)-3-hydroxytetradecanoyl]-N-acetyl-alpha-D-glucosamine ⇌ UDP-3-O-[(3R)-3-hydroxytetradecanoyl]-D-glucosamine(1-) + acetate in the intracellular. UDP-3-O-[(3R)-3-hydroxymyristoyl]-N-acetylglucosamine amidohydrolase (EC 3.5.1.108), encoded by Avi_2881 or MetaCyc_GH2Y_2167_MONOMER.

Genes: Avi_0103, MetaCyc_GH2Y_93_MONOMER, Avi_0897, MetaCyc_GH2Y_690_MONOMER, Avi_2511, MetaCyc_GH2Y_1883_MONOMER, Avi_2037, MetaCyc_GH2Y_1527_MONOMER, Avi_0899, MetaCyc_GH2Y_692_MONOMER, Avi_2107, MetaCyc_GH2Y_1579_MONOMER, Avi_2515, Avi_2881, MetaCyc_GH2Y_2167_MONOMER, Avi_2513